Gut microbiome atlas model msp_0802: Sulfur metabolism
Organism: Bacteroidales bacterium H3 (metagenomic species pangenome msp_0802)
4 reactions.
The model file names no subsystems; reactions are grouped by the subsystem or pathway that their identifiers have in BiGG, VMH, KEGG or MetaCyc, so a group may be only a fragment of its pathway.

reaction | equation | compartment | EC | gene rule | PMID
3'-Phospho-5'-adenylyl sulfate 3'(2')-phosphohydrolase | H2O + 3-phosphoadenylylsulfate => Phosphate + H+ + APS | cytosol | 3.1.3.7 | - | -
Sulfur:oxygen oxidoreductase | H2O + O2 + S => H+ + Sulfite | cytosol | 1.13.11.18 | - | -
Sulfite:oxygen oxidoreductase | H2O + O2 + Sulfite => H2O2 + Sulfate + H+ | cytosol | 1.8.3.1 | - | -
hydrogen-sulfide:NADP+ oxidoreductase | 3 NADPH + 4 H+ + Sulfite => 3 H2O + 3 NADP + H2S | cytosol | 1.8.1.2, 1.8.2.2 | - | -